ModelinRefCondition_dhap (SystemsBioinformatics/cbmpy): genome-scale metabolic model of an organism or community that the file does not name
File ModelinRefCondition_dhap.xml in the GitHub repository SystemsBioinformatics/cbmpy.
Model "FAMESynFBAModel_5a03c09ddb57799ed03435916b9114e0" (cbmpy_fbc_model) generated with CBMPy (0.7.3.346) on Sun, 14 Aug 2016 00:00:51.

The model has 905 reactions, 817 metabolites and 0 genes. Metabolites by compartment: cytosol 696, periplasm 59, extracellular space 52, thylakoid lumen 10.
The model file names no subsystems; reactions are grouped by the subsystem or pathway that their identifiers have in BiGG, VMH, KEGG or MetaCyc, so a group may be only a fragment of its pathway.

Subsystems (reactions, genes):
- Cell Envelope Biosynthesis: 70, 0
- Cofactor and Prosthetic Group Biosynthesis: 67, 0
- Exchange and demand reactions: 61, 0
- Reactions with no subsystem: 47, 0
- Transport, Outer Membrane Porin: 44, 0
- Nucleotide Salvage Pathway: 40, 0
- Transport: 35, 0
- Arginine and proline metabolism: 34, 0
- Fatty acid biosynthesis: 30, 0
- Glycerophospholipid metabolism: 24, 0
- Transport, Inner Membrane: 23, 0
- Galactolipids metabolism: 23, 0
- Glycolysis / Gluconeogenesis: 22, 0
- Alternate Carbon Metabolism: 19, 0
- Tyrosine, Tryptophan, and Phenylalanine Metabolism: 19, 0
- tRNA charging: 19, 0
- Porphyrin and chlorophyll metabolism: 19, 0
- Purine and Pyrimidine Biosynthesis: 17, 0
- Oxidative Phosphorylation: 16, 0
- Valine, leucine, and isoleucine metabolism: 14, 0
- Carotenoid biosynthesis: 13, 0
- Pentose phosphate pathway: 12, 0
- Folate Metabolism: 12, 0
- Photosynthesis: 11, 0
- Inorganic Ion Transport and Metabolism: 11, 0
- Sulfolipid Biosynthesis: 10, 0
- Histidine metabolism: 10, 0
- Threonine and Lysine Metabolism: 10, 0
- Citric Acid Cycle: 7, 0
- Ubiquinone and other pterpenoids biosynthesis: 7, 0
- Alanine and Aspartate Metabolism: 6, 0
- Cysteine Metabolism: 6, 0
- Glutamate metabolism: 6, 0
- Lipopolysaccharide Biosynthesis / Recycling: 5, 0
- Pyruvate metabolism: 5, 0
- Glyoxylate and dicarboxylate metabolism: 5, 0
- Nitrogen metabolism: 5, 0
- Methionine Metabolism: 5, 0
- Vitamins and Cofactor Biosynthesis: 4, 0
- Riboflavin metabolism: 3, 0
- Starch and sucrose metabolism: 3, 0
- Fructose and mannose metabolism: 3, 0
- Terpenoid backbone biosynthesis: 3, 0
- Methylglyoxal Metabolism: 3, 0
- Anaplerotic Reactions: 3, 0
- Membrane Lipid Metabolism: 3, 0
- Peptidoglycan biosynthesis: 2, 0
- Vitamin B6 metabolism: 2, 0
- Butanoate metabolism: 2, 0
- Glyoxylate Metabolism: 2, 0
- Cofactor biosynthesis: Vitamin B12: 2, 0
- Heme Degradation: 2, 0
- PHB byosynthesis: 2, 0
- Nucleotides: 2, 0
- cyanophycin metabolism: 2, 0
- Central Metabolism: 2, 0
- Steroid biosynthesis: 2, 0
- Purine metabolism: 2, 0
- NAD Metabolism: 2, 0
- Pyrimidine metabolism: 2, 0
- Gluconeogenesis: 2, 0
- Glycine, serine, alanine, and threonine metabolism: 2, 0
- Polyprenyl Metabolism: 2, 0
- Glycogen and sucrose metabolism: 2, 0
- Tyrosine metabolism: 2, 0
- Folate biosynthesis: 2, 0
- Galactose metabolism: 2, 0
- Glutathione metabolism: 2, 0
- Glycine and Serine Metabolism: 2, 0
- Purine synthesis: 2, 0
- Transport: Thylakoid Membrane: 2, 0
- Nucleotide Metabolism: 1, 0
- Tetrahydrobiopterin: 1, 0
- ROS Detoxification: 1, 0
- Respiration: 1, 0
- Carbon fixation: 1, 0
- TCA cycle: 1, 0
- Amino Acid Metabolism: 1, 0
- Sulfur Cysteine and methionine metabolism: 1, 0
- Sterol Metabolism: 1, 0
- beta-Alanine metabolism: 1, 0
- Pyridoxine Metabolism: 1, 0
- Hydrogen production: 1, 0
- Phenylalanine metabolism: 1, 0
- Transport, Outer Membrane: 1, 0
- Cholesterol metabolism: 1, 0
- Thiamin Biosynthesis: 1, 0
- Thiamine metabolism: 1, 0
- CoA Biosynthesis: 1, 0
- Transport, extracellular: 1, 0
- Urea cycle/amino group metabolism: 1, 0
- Calvin cycle/Pentose phosphate pathway: 1, 0
- Biomass and maintenance functions: 1, 0
- IMP Biosynthesis: 1, 0
- Transport, ABC system: 1, 0
- Vitamin B12 metabolism: 1, 0
- COA SYNTHESIS: 1, 0
- Tryptophan metabolism: 1, 0
- Peptidoglycan Metabolism: 1, 0
- Cofactor and Prosthetic Group Biosynthesis, Porphyrin and Chlorophyll Metabolism: 1, 0
- Heme synthesis: 1, 0
- Inositol phosphate metabolism: 1, 0
- Terpenoid Biosynthesis: 1, 0
- Phenylalanine, tyrosine and tryptophan biosynthesis: 1, 0
- Glycerolipid metabolism: 1, 0
- Phylloquinone biosynthesis: 1, 0
- Glycine, serine and threonine metabolism: 1, 0
- Methionine and cysteine metabolism: 1, 0
- UREA CYCLE: 1, 0
- Photorespiration/Glyoxylate Degredation: 1, 0
- Aminosugar metabolism: 1, 0
- Carbohydrate Metabolism: 1, 0

Biomass reaction BiomassLipid: 0.13211 Digalactosyl-diacylglycerol(n-C16) + 0.009757 Digalactosyl-diacylglycerol(n-C16_1) + 0.00226 Digalactosyl-diacylglycerol(n-C18_0) + 0.002953 Digalactosyl-diacylglycerol(n-C18_1) + 0.002953 Digalactosyl-diacylglycerol(n-C18_1) + 0.033727 Digalactosyl-diacylglycerol(n-C18_2) + 0.073361 Digalactosyl-diacylglycerol(n-C18_3) + 0.000963 Digalactosyl-diacylglycerol(n-C18_3) + 0.00398 Digalactosyl-diacylglycerol(n-C18_4) + 0.192938 1,2-Diacyl-3-beta-D-galactosyl-sn-glycerol (n-C16) + 0.01123 1,2-Diacyl-3-beta-D-galactosyl-sn-glycerol (n-C16_1) + 0.000497 1,2-Diacyl-3-beta-D-galactosyl-sn-glycerol (n-C18_0) + 0.004602 1,2-Diacyl-3-beta-D-galactosyl-sn-glycerol (n-C18_1) + 0.004602 1,2-Diacyl-3-beta-D-galactosyl-sn-glycerol (n-C18_1) + 0.061434 1,2-Diacyl-3-beta-D-galactosyl-sn-glycerol (n-C18_2) + 0.091587 1,2-Diacyl-3-beta-D-galactosyl-sn-glycerol (n-C18_3) + 0.00046 1,2-Diacyl-3-beta-D-galactosyl-sn-glycerol (n-C18_3) + 0.002761 1,2-Diacyl-3-beta-D-galactosyl-sn-glycerol (n-C18_4) + 0.05087 Phosphatidylglycerol (dihexadecanoyl, n-C16_0) + 0.000867 Phosphatidylglycerol (dihexadec-9-enoyl, n-C16_1) + 0.001744 Phosphatidylglycerol (dioctadecanoyl, n-C18_0) + 0.003246 Phosphatidylglycerol (dioctadec-9-enoyl, n-C18_1) + 0.003246 Phosphatidylglycerol (dioctadec-enoyl, n-C18_1) + 0.032967 Phosphatidylglycerol (dioctadec-9-12-dienoyl, n-C18_2) + 6e-06 Phosphatidylglycerol (dioctadec-6-9-12-trienoyl, n-C18_3) + 0.008236 Phosphatidylglycerol (dioctadec-9-12-15-trienoyl, n-C18_3) + 6e-06 Phosphatidylglycerol (dioctadec-6-9-12-15-tetraenoyl, n-C18_4) + 0.151958 Sulfoquinovosyldiacylglycerol (n-C16_0) + 0.017555 Sulfoquinovosyldiacylglycerol (n-C16_1) + 0.003336 Sulfoquinovosyldiacylglycerol (n-C18_0) + 0.01952 Sulfoquinovosyldiacylglycerol (n-C18_1) + 0.01952 Sulfoquinovosyldiacylglycerol (n-C18_1) + 0.051887 Sulfoquinovosyldiacylglycerol (n-C18_2) + 0.001606 Sulfoquinovosyldiacylglycerol (n-C18_3) + 0.002224 Sulfoquinovosyldiacylglycerol (n-C18_3) + 6e-06 Sulfoquinovosyldiacylglycerol (n-C18_4) => Biomass Lipid

Biomass reaction BiomassProtein: 0.0849442 L-Alanine + 0.050423 L-Arginine + 0.0405602 L-Asparagine + 0.050323 L-Aspartate + 0.00996374 L-Cysteine + 0.0556556 L-Glutamine + 0.0605881 L-Glutamate + 0.0738726 Glycine + 0.018619 L-Histidine + 0.0628011 L-Isoleucine + 0.114131 L-Leucine + 0.0418688 L-Lysine + 0.0196255 L-Methionine + 0.040158 L-Phenylalanine + 0.0513274 L-Proline + 0.0580707 L-Serine + 0.0549512 L-Threonine + 0.0154991 L-Tryptophan + 0.0291865 L-Tyrosine + 0.0674315 L-Valine + 4.32 ATP + 4.32 H2O => 4.32 ADP + 4.32 Phosphate + 4.32 H+ + Biomass Protein